Pathway: Mismatch repair - Roseburia intestinalis M50/1
KEGG pathway rim03430
Organism: Roseburia intestinalis M50/1 (Prokaryotes > Bacteria > Clostridia > Roseburia)
Projected from a reference pathway through KEGG orthologs, so not all of it need apply to this organism.
Class: Genetic Information Processing > Replication and repair

[Genes]
* ROI_22840: DNA mismatch repair protein MutS [K03555]
* ROI_14330: MutS2 family protein [K07456]
* ROI_22870: DNA mismatch repair protein MutL [K03572]
* ROI_32130: Superfamily I DNA and RNA helicases [K03657; EC 5.6.2.4]
* ROI_38090: ATP-dependent DNA helicase PcrA [K03657; EC 5.6.2.4]
* ROI_17580: haloacid dehalogenase superfamily, subfamily IA, variant 3 with third motif having DD or ED/haloacid dehalogenase superfamily, subfamily IA, variant 1 with third motif having Dx(3-4)D or Dx(3-4)E [K03657; EC 5.6.2.4]
* ROI_20750: Superfamily I DNA and RNA helicases [K03657; EC 5.6.2.4]
* ROI_25110: exodeoxyribonuclease VII, large subunit [K03601; EC 3.1.11.6]
* ROI_25100: Exonuclease VII small subunit. [K03602; EC 3.1.11.6]
* ROI_36130: exonuclease RecJ [K07462; EC 3.1.-.-]
* ROI_33830: single-strand binding protein [K03111]
* ROI_37070: DNA polymerase III catalytic subunit, DnaE type [K02337; EC 2.7.7.7]
* ROI_21430: exonuclease, DNA polymerase III, epsilon subunit family [K03763; EC 2.7.7.7]
* ROI_21440: DNA polymerase III, alpha subunit (gram-positive type) [K03763; EC 2.7.7.7]
* ROI_32470: DNA polymerase III, beta subunit [K02338; EC 2.7.7.7]
* ROI_40980: DNA polymerase III, subunits gamma and tau [K02343; EC 2.7.7.7]
* ROI_18010: DNA polymerase III, delta subunit [K02340; EC 2.7.7.7]
* ROI_33470: DNA polymerase III, gamma/tau subunits [K02341; EC 2.7.7.7]
* ROI_16210: exonuclease, DNA polymerase III, epsilon subunit family [K02342; EC 2.7.7.7]
* ROI_41090: exonuclease, DNA polymerase III, epsilon subunit family [K02342; EC 2.7.7.7]
* ROI_25180: DNA ligase, NAD-dependent [K01972; EC 6.5.1.2]
